Oscillatoria_formosa_PCC_6407_net_KBase_model (jackmeersman/ComputationalBiologyResearch): Carbon fixation in photosynthetic organisms
Organism: Kamptonema formosum PCC 6407
6 reactions and 11 genes.
The model file names no subsystems; reactions are grouped by the subsystem or pathway that their identifiers have in BiGG, VMH, KEGG or MetaCyc, so a group may be only a fragment of its pathway.

reaction | equation | compartment | EC | gene rule | PMID
rxn01111_c0: ATP:D-ribulose-5-phosphate 1-phosphotransferase | ATP + D-Ribulose5-phosphate ⇌ ADP + H+ + D-Ribulose 1,5-bisphosphate | cytosol_0 | 2.7.1.19 | kb|g.32187.CDS.3385 | -
rxn00018_c0: 3 phospho D glycerate carboxy lyase dimerizing D ribulose 1 5 bisphosphate forming | H2O + CO2 + D-Ribulose 1,5-bisphosphate ⇌ 2 H+ + 2 3-Phosphoglycerate | cytosol_0 | 4.1.1.39 | ((kb|g.32187.CDS.918)) or ((kb|g.32187.CDS.805)) | -
rxn01334_c0: Sedoheptulose 1,7-bisphosphate D-glyceraldehyde-3-phosphate-lyase | Sedoheptulose 1,7-bisphosphate ⇌ Glycerone-phosphate + D-Erythrose4-phosphate | cytosol_0 | 4.1.2.-, 4.1.2.13 | ((kb|g.32187.CDS.5119)) or ((kb|g.32187.CDS.2819)) | -
rxn00785_c0: D Fructose 6 phosphate D glyceraldehyde 3 phosphate glycolaldehyde transferase | D-fructose-6-phosphate + Glyceraldehyde3-phosphate ⇌ D-Xylulose5-phosphate + D-Erythrose4-phosphate | cytosol_0 | 2.2.1.1 | ((kb|g.32187.CDS.3135 or kb|g.32187.CDS.6003)) or ((kb|g.32187.CDS.4506)) or ((kb|g.32187.CDS.4077)) | -
rxn01345_c0: Sedoheptulose 1,7-bisphosphate 1-phosphohydrolase | H2O + Sedoheptulose 1,7-bisphosphate → Phosphate + Sedoheptulose7-phosphate | cytosol_0 | 3.1.3.11, 3.1.3.37 | kb|g.32187.CDS.557 | -
rxn00548_c0: D fructose 6 phosphate D erythrose 4 phosphate lyase adding phosphate acetyl phosphate forming | Phosphate + D-fructose-6-phosphate → H2O + Acetylphosphate + D-Erythrose4-phosphate | cytosol_0 | 4.1.2.22 | kb|g.32187.CDS.6061 | -

Genes: kb|g.32187.CDS.3385, kb|g.32187.CDS.5119, kb|g.32187.CDS.2819, kb|g.32187.CDS.557, kb|g.32187.CDS.918, kb|g.32187.CDS.805, kb|g.32187.CDS.6061, kb|g.32187.CDS.3135, kb|g.32187.CDS.6003, kb|g.32187.CDS.4506, kb|g.32187.CDS.4077